Vitamin B6 metabolism - Methanosarcina sp. Kolksee
KEGG pathway mek00750
Organism: Methanosarcina sp. Kolksee (Prokaryotes > Archaea > Methanobacteriota > Methanosarcina)
The steps and any description are KEGG's general ones. This genome's genes are matched to them by orthology.
Class: Metabolism > Metabolism of cofactors and vitamins

## Reactions
- 2-Oxo-3-hydroxy-4-phosphobutanoate <=> O-Phospho-4-hydroxy-L-threonine. O-Phospho-4-hydroxy-L-threonine + 2-Oxoglutarate <=> 2-Oxo-3-hydroxy-4-phosphobutanoate + L-Glutamate (R05085, EC 2.6.1.52). Catalysed by phosphoserine aminotransferase: MSKOL_3273.
- D-Ribose 5-phosphate + D-Glyceraldehyde 3-phosphate + L-Glutamine => Pyridoxal phosphate. D-Ribose 5-phosphate + D-Glyceraldehyde 3-phosphate + L-Glutamine <=> Pyridoxal phosphate + L-Glutamate + 3 H2O + Orthophosphate (R10089, EC 4.3.3.6). Catalysed by pyridoxal 5'-phosphate synthase pdxS subunit: MSKOL_1370, MSKOL_1475; pyridoxal 5'-phosphate synthase pdxT subunit: MSKOL_1474.
- O-Phospho-4-hydroxy-L-threonine => 4-Hydroxy-L-threonine. O-Phospho-4-hydroxy-L-threonine + H2O <=> 4-Hydroxy-L-threonine + Orthophosphate (R05086, EC 4.2.3.1). Catalysed by threonine synthase: MSKOL_1192.

## Compounds on the reference map, across all species
Pyridoxal phosphate; L-Glutamine; D-Ribose 5-phosphate; D-Glyceraldehyde 3-phosphate; Succinate semialdehyde; Pyridoxal; Glycolaldehyde; D-Erythrose 4-phosphate; Pyridoxine; Pyridoxamine; Pyridoxine phosphate; Pyridoxamine phosphate; 4-Pyridoxate; 4-Pyridoxolactone; 2-(Acetamidomethylene)succinate; 3-Hydroxy-2-methylpyridine-5-carboxylate; 4-Phospho-D-erythronate; 2-(Hydroxymethyl)-4-oxobutanoate; 3-Hydroxy-2-methylpyridine-4,5-dicarboxylate; 2-(Hydroxymethyl)-3-(acetamidomethylene)succinate; 3-Hydroxy-4-hydroxymethyl-2-methylpyridine-5-carboxylate; 2-Methyl-3-hydroxy-5-formylpyridine-4-carboxylate; Isopyridoxal; 5-Pyridoxolactone; 2-Oxo-3-hydroxy-4-phosphobutanoate; O-Phospho-4-hydroxy-L-threonine; 4-Hydroxy-L-threonine; 2-Amino-3-oxo-4-phosphonooxybutyrate; 3-Amino-2-oxopropyl phosphate

## Modules complete in this genome
- Pyridoxal phosphate biosynthesis, R5P + glyceraldehyde-3P + glutamine => pyridoxal-P (M00916)

## Related pathways
- Glycolysis / Gluconeogenesis; Pentose phosphate pathway; Glyoxylate and dicarboxylate metabolism; Butanoate metabolism; Thiamine metabolism
